Ascorbate and aldarate metabolism in Pseudomonas putida ND6
Subsystem of AGORA2 Pseudomonas putida ND6, a genome-scale metabolic model of Pseudomonas putida ND6, version 2.01. It holds 4 reactions and 3 genes.
Reactions are grouped by the subsystem they have in other AGORA2 strains.

1. galactarate dehydratase (GALCTD), EC 4.2.1.42
   D-Galactarate → 5-Dehydro-4-deoxy-D-glucarate + H2O  (cytoplasm)
   Genes: YSA_RS24780

2. 5-Dehydro-4-deoxy-D-glucarate hydro-lyase (decarboxylating), irreversible (D4DGCDi)
   5-Dehydro-4-deoxy-D-glucarate + H+ → 2,5-Dioxopentanoate + CO2 + H2O  (cytoplasm)
   Genes: YSA_RS24790

3. glucarate dehydratase (GLCRD), EC 4.2.1.40
   D-glucarate(2-) → 5-Dehydro-4-deoxy-D-glucarate + H2O  (cytoplasm)
   Genes: YSA_RS09605

4. D-glucarate hydro-lyase (GLCRHL), EC 4.2.1.40
   D-glucarate(2-) → 2-Dehydro-3-deoxy-D-glucarate + H2O  (cytoplasm)
   Genes: YSA_RS09605

Genes: YSA_RS24790, YSA_RS24780, YSA_RS09605